recon2 (opencobra/cobratoolbox): Exchange
Organism: an organism or community that the file does not name
153 reactions and 85 genes.

- fatty acid anion + ATP(4-) + coenzyme A(4-) + 4 proton => fatty acyl-CoA + AMP(2-) + diphosphate(3-) in the cytosol. R group phosphotase 3, no gene assigned.
- Propinol adenylate + coenzyme A(4-) <=> AMP(2-) + 2 proton + propionyl-CoA(4-) in the cytosol. Propinol adenylate:CoA ligase (AMP-forming) Propanoate metabolism EC:6.2.1.17 EC:6.2.1.1, encoded by HGNC:15814 or HGNC:16091 or HGNC:24723.
- N-glycoloylneuraminate + CTP(4-) <=> CMP-N-glycoloyl-beta-neuraminate(2-) + diphosphate(3-) in the cytosol. CTP:N-acylneuraminate cytidylyltransferase Aminosugars metabolism EC:2.7.7.43, encoded by HGNC:18290.
- CMP-N-acetyl-beta-neuraminate(2-) + proton + NADH(2-) + dioxygen <=> CMP-N-glycoloyl-beta-neuraminate(2-) + water + NAD(1-) in the cytosol. CMP-N-acetylneuraminate,ferrocytochrome-b5:oxygen oxidoreductase (N-acetyl-hydroxylating) Aminosugars metabolism EC:1.14.18.2, no gene assigned.
- CMP-N-acetyl-beta-neuraminate(2-) + proton + NADPH(4-) + dioxygen <=> CMP-N-glycoloyl-beta-neuraminate(2-) + water + NADP(3-) in the cytosol. cytidine monophospho-N-acetylneuraminic acid hydroxylase  EC:1.14.18.2, no gene assigned.
- isocitrate(3-) + NADP(3-) <=> oxalatosuccinate(3-) + proton + NADPH(4-) in the cytosol. Isocitrate:NADP+ oxidoreductase (decarboxylating) Citrate cycle (TCA cycle) EC:1.1.1.42, encoded by HGNC:5382.
- oxalatosuccinate(3-) + proton => 2-oxoglutarate(2-) + carbon dioxide in the cytosol. Oxalosuccinate:NADP+ oxidoreductase (decarboxylating) Citrate cycle (TCA cycle) EC:1.1.1.42, encoded by HGNC:5382.
- proton + NADPH(4-) <=> 2 NADPH-redox-potential + NADP(3-) in the cytosol. Virtual reaction/potential definition, no gene assigned.
- D-glyceraldehyde + water + NAD(1-) <=> D-glycerate + 2 proton + NADH(2-) in the cytosol. D-Glyceraldehyde:NAD+ oxidoreductase Glycerolipid metabolism EC:1.2.1.3, encoded by HGNC:403 or HGNC:404 or HGNC:407 or HGNC:412 or HGNC:877.
- ATP(4-) + D-glycerate => 3-phosphonato-D-glycerate(3-) + ADP(3-) + proton in the cytosol. ATP:(R)-glycerate 3-phosphotransferase Glycine, serine and threonine metabolism EC:2.7.1.31, encoded by HGNC:24247.
- ATP(4-) + sedoheptulose 7-phosphate(2-) <=> sedoheptulose 1,7-bisphosphate(4-) + ADP(3-) + proton in the cytosol. ATP:Sedoheptulose 7-phosphate 1-phosphotransferase EC:2.7.1.11, encoded by HGNC:8876 or HGNC:8877 or HGNC:8878.
- sedoheptulose 1,7-bisphosphate(4-) <=> glycerone phosphate(2-) + D-erythrose 4-phosphate(2-) in the cytosol. Sedoheptulose 1,7-bisphosphate D-glyceraldehyde-3-phosphate-lyase Carbon fixation EC:4.1.2.13, encoded by HGNC:414 or HGNC:417 or HGNC:418.
- sedoheptulose 7-phosphate(2-) + UTP(4-) <=> sedoheptulose 1,7-bisphosphate(4-) + proton + UDP(3-) in the cytosol. UTP:Sedoheptulose 7-phosphate 1-phosphotransferase EC:2.7.1.11, no gene assigned.
- 3 N-acetylneuraminate + water + NAD(1-) + dioxygen <=> 3 N-glycoloylneuraminate + proton + NADH(2-) in the cytosol. N-acetylneuraminate,ferrocytochrome-b5:oxygen oxidoreductase (N-acetyl-hydroxylating) Aminosugars metabolism EC:1.14.18.2, no gene assigned.
- 2,5-dihydroxybenzaldehyde + water + NAD(1-) <=> 2,5-dihydroxybenzoate + 2 proton + NADH(2-) in the cytosol. Gentisate aldehyde:NAD+ oxidoreductase Tyrosine metabolism EC:1.2.1.29 (EC 1.2.3.1), no gene assigned.
- 2-methyl-3-oxopropanoate + water + NAD(1-) <=> methylmalonic acid + 2 proton + NADH(2-) in the cytosol. (S)-Methylmalonate semialdehyde:NAD+ oxidoreductase Valine, leucine and isoleucine degradation EC:1.2.1.3, encoded by HGNC:403 or HGNC:404 or HGNC:407 or HGNC:412 or HGNC:877.
- proton + NADH(2-) <=> 2 NADH-redox-potential + NAD(1-) in the cytosol. Virtual reaction/potential definition, no gene assigned.
- S-(hydroxymethyl)glutathione(1-) + NAD(1-) <=> S-formylglutathionate(1-) + proton + NADH(2-) in the cytosol. S-(hydroxymethyl)glutathione dehydrogenase Methane metabolism EC:1.1.1.284, encoded by HGNC:253.
- acetate + ATP(4-) + proton => 5'-acetylphosphoadenosine + diphosphate(3-) in the cytosol. Acetate:CoA ligase (AMP-forming) Pyruvate metabolism EC:6.2.1.1, encoded by HGNC:15814 or HGNC:16091.
- 5'-acetylphosphoadenosine + coenzyme A(4-) => acetyl-CoA(4-) + AMP(2-) + proton in the cytosol. Acetyl adenylate:CoA ligase (AMP-forming) Pyruvate metabolism EC:6.2.1.1, encoded by HGNC:15814.
- glycine + proton + succinyl-CoA(5-) <=> 2-amino-3-oxoadipic acid + coenzyme A(4-) in the mitochondrion. Succinyl-CoA:glycine C-succinyl-transferase(decarboxylating) EC:2.3.1.37, encoded by HGNC:396 or HGNC:397.
- 2-amino-3-oxoadipic acid <=> 5-aminolevulinic acid + carbon dioxide in the mitochondrion. Succinyl-CoA:glycine C-succinyl-transferase(decarboxylating) EC:2.3.1.37, encoded by HGNC:396 or HGNC:397.
- Propinol adenylate + coenzyme A(4-) <=> AMP(2-) + 2 proton + propionyl-CoA(4-) in the mitochondrion. Propinol adenylate:CoA ligase (AMP-forming) Propanoate metabolism EC:6.2.1.17, encoded by HGNC:15814 or HGNC:16091 or HGNC:24723.
- propionyl-CoA(4-) + coenzyme Q10 => acryloyl-CoA(4-) + ubiquinol-10 in the mitochondrion. Propanoyl-CoA:(acceptor) 2,3-oxidoreductase beta-Alanine metabolism EC:1.3.3.6 EC:1.3.99.3, no gene assigned.
- S(6)-acetyldihydrolipoamide + coenzyme A(4-) => acetyl-CoA(4-) + dihydrolipoamide in the mitochondrion. acetyl-CoA:enzyme N6-(dihydrolipoyl)lysine S-acetyltransferase Glycolysis / Gluconeogenesis / Alanine and aspartate metabolism / Pyruvate metabolism EC:2.3.1.12 (EC 2.3.1.168), encoded by HGNC:2896.
- dihydrolipoamide + succinyl-CoA(5-) <=> S(8)-succinyldihydrolipoamide + coenzyme A(4-) in the mitochondrion. succinyl-CoA:enzyme N6-(dihydrolipoyl)lysine S-succinyltransferase Citrate cycle (TCA cycle) EC:2.3.1.61, encoded by HGNC:2911.
- 3-carboxy-1-hydroxypropylthiamine diphosphate + lipoamide <=> S(8)-succinyldihydrolipoamide + thiamine(1+) diphosphate(1-) in the mitochondrion. 2-oxoglutarate dehydrogenase E1 component Citrate cycle (TCA cycle) EC:1.2.4.2, encoded by HGNC:8124.
- 2-oxoglutarate(2-) + proton + thiamine(1+) diphosphate(1-) => 3-carboxy-1-hydroxypropylthiamine diphosphate + carbon dioxide in the mitochondrion. 2-oxoglutarate dehydrogenase E1 component Citrate cycle (TCA cycle) EC:1.2.4.2, encoded by HGNC:8124.
- S(8)-glutaryldihydrolipoamide + coenzyme A(4-) => dihydrolipoamide + glutaryl-CoA(5-) in the mitochondrion. Glutaryl-CoA:dihydrolipoamide S-succinyltransferase Lysine degradation EC:2.3.1.61, encoded by HGNC:2911.
- S(8)-(2-methylbutanoyl)dihydrolipoamide + coenzyme A(4-) => 2-methylbutanoyl-CoA(4-) + dihydrolipoamide in the mitochondrion. (S)-2-methylbutanoyl-CoA:enzyme N6-(dihydrolipoyl)lysine S-(2-methylbutanoyl)transferase Valine, leucine and isoleucine degradation EC:2.3.1.168, encoded by HGNC:2698.
- S(8)-(3-methylbutanoyl)dihydrolipoamide + coenzyme A(4-) => dihydrolipoamide + isovaleryl-CoA(4-) in the mitochondrion. 3-methylbutanoyl-CoA:enzyme N6-(dihydrolipoyl)lysine S-(3-methylbutanoyl)transferase Valine, leucine and isoleucine degradation EC:2.3.1.168, encoded by HGNC:2698.
- glycerone phosphate(2-) + water <=> glycerone + hydrogenphosphate in the extracellular space. Glycerone phosphate phosphohydrolase (alkaline optimum) EC:3.1.3.1 (EC 3.1.3.2), encoded by HGNC:438.
- citrate(3-) <=> cis-aconitate(3-) + water in the mitochondrion. citrate hydro-lyase Citrate cycle (TCA cycle) / Glyoxylate and dicarboxylate metabolism EC:4.2.1.4, encoded by HGNC:117 or HGNC:118.
- isocitrate(3-) <=> cis-aconitate(3-) + water in the mitochondrion. isocitrate hydro-lyase Citrate cycle (TCA cycle) / Glyoxylate and dicarboxylate metabolism EC:4.2.1.3, encoded by HGNC:117 or HGNC:118.
- ATP(4-) + 2 proton + propionate => Propinol adenylate + diphosphate(3-) in the cytosol. Propanoate:CoA ligase (AMP-forming) Propanoate metabolism EC:6.2.1.1 EC:6.2.1.17, encoded by HGNC:15814 or HGNC:16091 or HGNC:24723.
- ATP(4-) + 2 proton + propionate => Propinol adenylate + diphosphate(3-) in the mitochondrion. Propanoate:CoA ligase (AMP-forming) Propanoate metabolism EC:6.2.1.1 EC:6.2.1.17, encoded by HGNC:15814 or HGNC:16091 or HGNC:24723.
- Lactose-6P + water <=> lactose + hydrogenphosphate in the extracellular space. Lactose 6-phosphate galactohydrolase Galactose metabolism EC:3.2.1.23, encoded by HGNC:4298.
- proton + lipoamide + pyruvate => S(6)-acetyldihydrolipoamide + carbon dioxide in the mitochondrion. pyruvate:[dihydrolipoyllysine-residue acetyltransferase]-lipoyllysine 2-oxidoreductase (decarboxylating, acceptor-acetylating) EC:1.2.4.1, encoded by (HGNC:8806 and HGNC:8808) or HGNC:8807.
- 3-methyl-2-oxobutanoate + proton + lipoamide => S(8)-(2-methylpropanoyl)dihydrolipoamide + carbon dioxide in the mitochondrion. 3-methyl-2-oxobutanoate:[dihydrolipoyllysine-residue (2-methylpropanoyl)transferase] lipoyllysine 2-oxidoreductase (decarboxylating, acceptor-2-methylpropanoylating) EC:1.2.4.4, encoded by HGNC:32393 and HGNC:986 and HGNC:987.
- 4-methyl-2-oxopentanoate + proton + lipoamide => S(8)-(3-methylbutanoyl)dihydrolipoamide + carbon dioxide in the mitochondrion. 4-methyl-2-oxopentanoate:[dihydrolipoyllysine-residue (2-methylpropanoyl)transferase] lipoyllysine 2-oxidoreductase (decarboxylating, acceptor-2-methylpropanoylating) EC:1.2.4.4, encoded by HGNC:32393 and HGNC:986 and HGNC:987.
- isomaltose + water <=> 2 D-glucopyranose in the extracellular space. Isomaltose 6-alpha-D-glucanohydrolase Starch and sucrose metabolism EC:3.2.1.10, encoded by HGNC:10856.
- 3-Ketolactose + water <=> 3-keto-beta-D-galactose + D-glucopyranose in the extracellular space. 3-Ketolactose galactohydrolase Galactose metabolism EC:3.2.1.23, encoded by HGNC:4298.
- 2-oxoadipate(2-) + proton + lipoamide => S(8)-glutaryldihydrolipoamide + carbon dioxide in the mitochondrion. 2-Oxoadipate:lipoamde 2-oxidoreductase(decarboxylating and acceptor-succinylating) Lysine degradation EC:1.2.4.2, encoded by HGNC:8124.
- 2 Ferrocytochrome b5 + dioxygen + palmitoyl-CoA(4-) <=> 2 ferricytochrome b5 + palmitoleoyl-CoA(4-) + 2 water in the cytosol. steroyl-CoA,hydrogen-donor:oxygen oxidoreductase Polyunsaturated fatty acid biosynthesis EC:1.14.19.1, encoded by HGNC:10571 or HGNC:21088.
- 2 Ferrocytochrome b5 + dioxygen + stearoyl-CoA(4-) <=> 2 ferricytochrome b5 + 2 water + oleoyl-CoA(4-) in the cytosol. steroyl-CoA,hydrogen-donor:oxygen oxidoreductase Polyunsaturated fatty acid biosynthesis EC:1.14.19.1, encoded by HGNC:10571 or HGNC:21088.
- 2,5-dihydroxybenzaldehyde + water + dioxygen => 2,5-dihydroxybenzoate + hydrogen peroxide + proton in the cytosol. aldehyde oxidase Tyrosine metabolism EC:1.2.3.1 (EC 1.2.1.29), encoded by HGNC:553.
- 4-nitrophenyl phosphate(2-) + water <=> 4-nitrophenolate + hydrogenphosphate in the extracellular space. 4-Nitrophenyl phosphate phosphohydrolase gamma-Hexachlorocyclohexane degradation EC:3.1.3.2 EC:3.1.3.41 EC:3.1.3.1, encoded by HGNC:438.
- L-fucose => L-fuculose in the cytosol. L-Fucose ketol-isomerase Fructose and mannose metabolism EC:5.3.1.25 (EC 5.3.1.3), no gene assigned.
- D-tagatofuranose 6-phosphate(2-) + CTP(4-) <=> D-tagatofuranose 1,6-bisphosphate(4-) + CDP(3-) + proton in the cytosol. CTP:D-Tagatose 6-phosphate 1-phosphotransferase Galactose metabolism EC:2.7.1.11, encoded by HGNC:8876.
- D-tagatofuranose 6-phosphate(2-) + ITP(3-) <=> D-tagatofuranose 1,6-bisphosphate(4-) + proton + IDP(3-) in the cytosol. ITP:D-Tagatose 6-phosphate 1-phosphotransferase Galactose metabolism EC:2.7.1.11, no gene assigned.
- 3-O-beta-D-galactosyl-sn-glycerol + water <=> D-galactose + glycerol in the extracellular space. Galactosylglycerol galactohydrolase Galactose metabolism EC:3.2.1.22 EC:3.2.1.23, encoded by HGNC:4296.
- GM1-pool + water <=> GM2-pool + D-galactose in the extracellular space. D-Galactosyl-N-acetyl-D-galactosaminyl-(N-acetylneuraminyl)-D- galactosyl-D-glucosylceramide galactohydrolase EC:3.2.1.23, encoded by HGNC:4298.
- 2-methyl-3-oxopropanoate + water + dioxygen => methylmalonic acid + hydrogen peroxide + proton in the cytosol. (S)-Methylmalonate semialdehyde:oxygen oxidoreductase Valine, leucine and isoleucine degradation EC:1.2.3.1, encoded by HGNC:553.
- 3-cyano-L-alanine + L-glutamate(1-) + proton <=> gamma-Glutamyl-beta-cyanoalanine + water in the extracellular space. (5-Glutamyl)-peptide:amino-acid 5-glutamyltransferase Cyanoamino acid metabolism EC:2.3.2.2, encoded by HGNC:4250 or HGNC:4251 or HGNC:4260 or HGNC:26891 or HGNC:4259 or HGNC:16437 or HGNC:18596 or HGNC:33426.
- 3-cyano-L-alanine + L-glutamate(1-) + proton <=> gamma-Glutamyl-3-aminopropiononitrile + carbon dioxide + water in the extracellular space. (5-Glutamyl)-peptide:amino-acid 5-glutamyltransferase Cyanoamino acid metabolism EC:2.3.2.2, encoded by HGNC:4250 or HGNC:4251 or HGNC:4260 or HGNC:26891 or HGNC:4259 or HGNC:16437 or HGNC:18596 or HGNC:33426.
- 3-methyl-2-oxovalerate + proton + lipoamide => S(8)-(2-methylbutanoyl)dihydrolipoamide + carbon dioxide in the mitochondrion. (S)-3-Methyl-2-oxopentanoate:[dihydrolipoyllysine-residue (2-methylpropanoyl)transferase] lipoyllysine 2-oxidoreductase (decarboxylating, acceptor-2-methylpropanoylating) EC:1.2.4.4, encoded by HGNC:32393 and HGNC:986 and HGNC:987.
- 7,8-dihydroneopterin 3'-triphosphate(4-) + 3 water <=> 7,8-dihydroneopterin + 2 proton + 3 hydrogenphosphate in the extracellular space. 2-Amino-4-hydroxy-6-(erythro-1,2,3-trihydroxypropyl) dihydropteridine triphosphate phosphohydrolase (alkaline optimum) Folate biosynthesis EC:3.1.3.1, encoded by HGNC:438.
- water + (E)-hexadec-2-enoyl-CoA(4-) => (S)-3-hydroxypalmitoyl-CoA(4-) in the mitochondrion. (S)-3-Hydroxyhexadecanoyl-CoA hydro-lyase Fatty acid elongation in mitochondria / Fatty acid metabolism EC:4.2.1.17, encoded by HGNC:3151 and HGNC:3247 and HGNC:4801.
- uroporphyrinogen I(8-) + 4 proton <=> coproporphyrinogen I(4-) + 4 carbon dioxide in the extracellular space. Uroporphyrinogen I carboxy-lyase Porphyrin and chlorophyll metabolism EC:4.1.1.37, encoded by HGNC:12591.
- Formamidopyrimidine nucleoside triphosphate + water <=> 2,5-diamino-6-ribosylamino-4(3H)pyrimidinone 5'-triphosphate + formate + 5 proton in the cytosol. Formamidopyrimidine nucleoside triphosphate 7,8-8,9-dihydrolase Folate biosynthesis EC:3.5.4.16, encoded by HGNC:4193.
- 3-hydroxy-2-methylpropanoyl-CoA(4-) + water => 3-hydroxy-2-isobutyrate + coenzyme A(4-) + proton in the mitochondrion. 3-Hydroxy-2-methylpropanoyl-CoA hydrolase EC:3.1.2.4, encoded by HGNC:4908.
- hydroxidodioxidosulfidosulfate(1-) + water => hydrosulfide + 2 proton + sulfate in the cytosol. Spontaneous reaction, no gene assigned.
- 7 S-adenosyl-L-methionine + 2 water => 6 Activated methyl group + 7 S-adenosyl-L-homocysteine + carbon dioxide + 7 proton in the cytosol. Virtual reaction/potential definition, no gene assigned.
- citrate(3-) => acetate + oxaloacetate(2-) in the mitochondrion. Citrate oxaloacetate-lyase ((pro-3S)-CH2COO- -->acetate) Citrate cycle (TCA cycle) EC:4.1.3.6, no gene assigned.
- 3-dehydro-4-methylzymosterol + proton + NADPH(4-) <=> 4alpha-methylzymosterol + NADP(3-) in the endoplasmic reticulum. hydroxysteroid (17-beta) dehydrogenase 7  Biosynthesis of steroids EC:1.1.1.270, encoded by HGNC:5215.
- proton + NADPH(4-) <=> 2 NADPH-redox-potential + NADP(3-) in the endoplasmic reticulum. Virtual reaction/potential definition, no gene assigned.
- cholesteryl palmitate + water => cholesterol + proton + palmitate in the lysosome. EC:3.1.1.13, encoded by HGNC:1848 or HGNC:6617.
- cholesteryl stearate + water => cholesterol + proton + stearate in the lysosome. EC:3.1.1.13, encoded by HGNC:1848 or HGNC:6617.
- cholesteryl oleate + water => cholesterol + proton + oleate in the lysosome. EC:3.1.1.13, encoded by HGNC:1848 or HGNC:6617.
- cholesteryl linoleate + water => cholesterol + proton + linoleate in the lysosome. EC:3.1.1.13, encoded by HGNC:1848 or HGNC:6617.
- Cholesterol-ester-arach + water => arachidonate + cholesterol + proton in the lysosome. EC:3.1.1.13, encoded by HGNC:1848 or HGNC:6617.
- proton + NADH(2-) <=> 2 NADH-redox-potential + NAD(1-) in the endoplasmic reticulum. Virtual reaction/potential definition, no gene assigned.
- proton + NADH(2-) <=> 2 NADH-redox-potential + NAD(1-) in the peroxisome. Virtual reaction/potential definition, no gene assigned.
- FADH2(2-) <=> FADH-redox-potential + FAD in the cytosol. Virtual reaction/potential definition, no gene assigned.
- 3'-phosphonato-5'-adenylyl sulfate(4-) <=> activated-sulphur + adenosine 3',5'-bismonophosphate(4-) in the cytosol. Virtual reaction/potential definition, no gene assigned.
- formaldehyde + glutathionate(1-) <=> S-(hydroxymethyl)glutathione(1-) in the cytosol. S-(hydroxymethyl)glutathione synthase Methane metabolism EC:4.4.1.22, no gene assigned.
- phosphorylase-limit dextrin (glycogenin-1,6{4[1,4-Glc], 4[1,4-Glc]}) => Glycogenin-G7G1 in the cytosol. amylo-1,6-glucosidase, 4-alpha-glucanotransferase  EC:2.4.1.25, encoded by HGNC:321.
- Glycogenin-G7G1 + water => D-glucopyranose + glycogen, structure 3 (glycogenin-7[1,4-Glc]) in the cytosol. amylo-1,6-glucosidase, 4-alpha-glucanotransferase  EC:3.2.1.33, encoded by HGNC:321.
- proton + hydrogencarbonate <=> carbon dioxide + water in the extracellular space. Carbonic acid hydro-lyase Nitrogen metabolism EC:4.2.1.1, encoded by HGNC:1368 or HGNC:1371 or HGNC:1372 or HGNC:1373 or HGNC:1375 or HGNC:1380 or HGNC:1381 or HGNC:1382 or HGNC:1383 or HGNC:14914.
- dADP(3-) + water + thioredoxin disulfide => ADP(3-) + thioredoxin in the mitochondrion. 2-Deoxyuridine 5-diphosphate:oxidized-thioredoxin 2-oxidoreductase Pyrimidine metabolism EC:1.17.4.1, encoded by HGNC:10451 and HGNC:10452 and HGNC:17296.
- dGDP(2-) + water + thioredoxin disulfide => GDP(3-) + thioredoxin in the mitochondrion. 2-Deoxyuridine 5-diphosphate:oxidized-thioredoxin 2-oxidoreductase Pyrimidine metabolism EC:1.17.4.1, encoded by HGNC:10451 and HGNC:10452 and HGNC:17296.
- butyryl-CoA(4-) + coenzyme Q10 => crotonoyl-CoA(4-) + ubiquinol-10 in the mitochondrion. EC:1.3.3.6, encoded by HGNC:119 or HGNC:121.
- 4 proton + gamma-linolenoyl-CoA(4-) + 2 malonyl-CoA(5-) + 2 NADPH(4-) + 2 dioxygen => 4 carbon dioxide + 2 coenzyme A(4-) + all-cis-icosa-8,11,14-trienoyl-CoA + 2 water + 2 NADP(3-) in the endoplasmic reticulum. EC:2.3.1.86, no gene assigned.
- 3 (4Z,7Z,10Z,13Z,16Z,19Z)-docosahexaenoate + proton + 4 superoxide <=> 3 11-peroxy-docosahexaenoate + 2 water in the cytosol. RE2848, no gene assigned.
- 3 (4Z,7Z,10Z,13Z,16Z,19Z)-docosahexaenoate + proton + 4 superoxide <=> 3 7-peroxy-docosahexaenoate + 2 water in the cytosol. RE2849, no gene assigned.
- 3 (4Z,7Z,10Z,13Z,16Z,19Z)-docosahexaenoate + proton + 4 superoxide <=> 3 14-HPDHE(1-) + 2 water in the cytosol. RE2850, no gene assigned.
- 3 (4Z,7Z,10Z,13Z,16Z,19Z)-docosahexaenoate + proton + 4 superoxide <=> 3 17-peroxy-docosahexaenoate + 2 water in the cytosol. RE2851, no gene assigned.
- 3 (4Z,7Z,10Z,13Z,16Z,19Z)-docosahexaenoate + 5 proton + 5 superoxide <=> 3 10-peroxy-docosahexaenoate + 4 water in the cytosol. RE2852, no gene assigned.
- 10-peroxy-docosahexaenoate + L-ascorbate + dioxygen => monodehydro-L-ascorbate(1-) + 14-hydroperoxy-H4-neuroprostane in the cytosol. RE2860, no gene assigned.
- 14-hydroperoxy-H4-neuroprostane + L-ascorbate <=> 14-hydroxy-E4-neuroprostane + dehydroascorbide(1-) + water in the cytosol. RE2872, no gene assigned.
- 4-hydroperoxy-H4-neuroprostane + L-ascorbate <=> 4-hydroxy-D4-neuroprostane + dehydroascorbide(1-) + water in the cytosol. RE2864, no gene assigned.
- 4-hydroperoxy-H4-neuroprostane + L-ascorbate <=> 4-hydroxy-E4-neuroprostane + dehydroascorbide(1-) + water in the cytosol. RE2865, no gene assigned.
- 7-hydroperoxy-H4-neuroprostane + L-ascorbate <=> 7-hydroxy-E4-neuroprostane + dehydroascorbide(1-) + water in the cytosol. RE2866, no gene assigned.
- 7-hydroperoxy-H4-neuroprostane + L-ascorbate <=> 7-hydroxy-D4-neuroprostane + dehydroascorbide(1-) + water in the cytosol. RE2867, no gene assigned.
- 11-hydroperoxy-H4-neuroprostane + L-ascorbate <=> 11-hydroxy-E4-neuroprostane + dehydroascorbide(1-) + water in the cytosol. RE2868, no gene assigned.
- 11-hydroperoxy-H4-neuroprostane + L-ascorbate <=> 11-hydroxy-D4-neuroprostane + dehydroascorbide(1-) + water in the cytosol. RE2869, no gene assigned.
- 10-hydroperoxy-H4-neuroprostane + L-ascorbate <=> 10-hydroxy-E4-neuroprostane + dehydroascorbide(1-) + water in the cytosol. RE2870, no gene assigned.
- 10-hydroperoxy-H4-neuroprostane + L-ascorbate <=> 10-hydroxy-D4-neuroprostane + dehydroascorbide(1-) + water in the cytosol. RE2871, no gene assigned.
- 14-hydroperoxy-H4-neuroprostane + L-ascorbate <=> 14-hydroxy-D4-neuroprostane + dehydroascorbide(1-) + water in the cytosol. RE2873, no gene assigned.
- 13-hydroperoxy-H4-neuroprostane + L-ascorbate <=> 13-hydroxy-E4-neuroprostane + dehydroascorbide(1-) + water in the cytosol. RE2874, no gene assigned.
- 13-hydroperoxy-H4-neuroprostane + L-ascorbate <=> 13-hydroxy-D4-neuroprostane + dehydroascorbide(1-) + water in the cytosol. RE2875, no gene assigned.
- 17-hydroperoxy-H4-neuroprostane + L-ascorbate <=> 17-hydroxy-E4-neuroprostane + dehydroascorbide(1-) + water in the cytosol. RE2876, no gene assigned.
- 17-hydroperoxy-H4-neuroprostane + L-ascorbate <=> 17-hydroxy-D4-neuroprostane + dehydroascorbide(1-) + water in the cytosol. RE2877, no gene assigned.
- 20-hydroperoxy-H4-neuroprostane + L-ascorbate <=> 20-hydroxy-D4-neuroprostane + dehydroascorbide(1-) + water in the cytosol. RE2878, no gene assigned.
- 20-hydroperoxy-H4-neuroprostane + L-ascorbate <=> 20-hydroxy-E4-neuroprostane + dehydroascorbide(1-) + water in the cytosol. RE2880, no gene assigned.
- 3 (4Z,7Z,10Z,13Z,16Z,19Z)-docosahexaenoate + proton + 4 superoxide <=> 3 16-peroxy-docosahexaenoate + 2 water in the cytosol. RE2853, no gene assigned.
- 3 (4Z,7Z,10Z,13Z,16Z,19Z)-docosahexaenoate + 5 proton + 5 superoxide <=> 3 8-peroxy-docosahexaenoate + 4 water in the cytosol. RE2854, no gene assigned.
- 3 (4Z,7Z,10Z,13Z,16Z,19Z)-docosahexaenoate + 4 dioxygen => 2 11-peroxy-docosahexaenoate + 4-hydroperoxy-H4-neuroprostane + 2 proton in the cytosol. RE2856, no gene assigned.
- 3 (4Z,7Z,10Z,13Z,16Z,19Z)-docosahexaenoate + 4 dioxygen => 2 11-peroxy-docosahexaenoate + 7-hydroperoxy-H4-neuroprostane + 2 proton in the cytosol. RE2857, no gene assigned.
- 3 (4Z,7Z,10Z,13Z,16Z,19Z)-docosahexaenoate + 4 dioxygen => 2 14-HPDHE(1-) + 10-hydroperoxy-H4-neuroprostane + 2 proton in the cytosol. RE2858, no gene assigned.
- 3 (4Z,7Z,10Z,13Z,16Z,19Z)-docosahexaenoate + 4 dioxygen => 2 7-peroxy-docosahexaenoate + 11-hydroperoxy-H4-neuroprostane + 2 proton in the cytosol. RE2859, no gene assigned.
- 3 (4Z,7Z,10Z,13Z,16Z,19Z)-docosahexaenoate + 4 dioxygen => 2 17-peroxy-docosahexaenoate + 13-hydroperoxy-H4-neuroprostane + 2 proton in the cytosol. RE2861, no gene assigned.
- 3 (4Z,7Z,10Z,13Z,16Z,19Z)-docosahexaenoate + 4 dioxygen => 2 16-peroxy-docosahexaenoate + 20-hydroperoxy-H4-neuroprostane + 2 proton in the cytosol. RE2862, no gene assigned.
- 3 (4Z,7Z,10Z,13Z,16Z,19Z)-docosahexaenoate + 4 dioxygen => 2 14-HPDHE(1-) + 17-hydroperoxy-H4-neuroprostane + 2 proton in the cytosol. RE2863, no gene assigned.
- proton + oxaloacetate(2-) => carbon dioxide + pyruvate in the cytosol. oxaloacetate decarboxylase (EC 1.1.1.38, 1.1.1.40, 4.1.1.3), no gene assigned.
- oxalatosuccinate(3-) + proton => 2-oxoglutarate(2-) + carbon dioxide in the mitochondrion. Oxalosuccinate:NADP+ oxidoreductase (decarboxylating) Citrate cycle (TCA cycle) EC:1.1.1.42, encoded by HGNC:5383 or (HGNC:5384 and HGNC:5385 and HGNC:5386).
- 2-oxoglutarate(2-) + proton + lipoamide => S(8)-succinyldihydrolipoamide + carbon dioxide in the mitochondrion. 2-oxoglutarate:[dihydrolipoyllysine-residue succinyltransferase]-lipoyllysine 2-oxidoreductase (decarboxylating, acceptor-succinylating) EC:1.2.4.2, encoded by HGNC:8124.
- oxalatosuccinate(3-) + proton => 2-oxoglutarate(2-) + carbon dioxide in the peroxisome. Oxalosuccinate:NADP+ oxidoreductase (decarboxylating) Citrate cycle (TCA cycle) EC:1.1.1.42, encoded by HGNC:5382.
- glycerol + NADP(3-) => D-glyceraldehyde + proton + NADPH(4-) in the mitochondrion. Glycerol:NADP+ oxidoreductase Glycerolipid metabolism EC:1.1.1.72 EC:1.1.1.2 (EC 1.1.1.21, 1.1.1.372), encoded by HGNC:380 or HGNC:381.
- D-glyceraldehyde + water + NAD(1-) => D-glycerate + 2 proton + NADH(2-) in the mitochondrion. D-Glyceraldehyde:NAD+ oxidoreductase Glycerolipid metabolism EC:1.2.1.3, encoded by HGNC:403 or HGNC:404 or HGNC:407 or HGNC:412 or HGNC:877.
- ATP(4-) + D-glycerate => 3-phosphonato-D-glycerate(3-) + ADP(3-) + proton in the mitochondrion. ATP:(R)-glycerate 3-phosphotransferase Glycine, serine and threonine metabolism EC:2.7.1.31, encoded by HGNC:24247.
- isocitrate(3-) + NAD(1-) <=> oxalatosuccinate(3-) + proton + NADH(2-) in the mitochondrion. EC:1.1.1.42, encoded by HGNC:5384 and HGNC:5385 and HGNC:5386.
- 3,4-dihydroxymandelaldehyde + water + NAD(1-) <=> 3,4-dihydroxymandelic acid + 2 proton + NADH(2-) in the mitochondrion. 3,4-Dihydroxymandelaldehyde:NAD+ oxidoreductase Tyrosine metabolism EC:1.2.1.5, encoded by HGNC:411.
- (4-hydroxy-3-methoxyphenyl)acetaldehyde + water + NAD(1-) <=> 2 proton + homovanillic acid + NADH(2-) in the mitochondrion. 3-Methoxy-4-hydroxyphenylacetaldehyde:NAD+ oxidoreductase Tyrosine metabolism EC:1.2.1.5, encoded by HGNC:411.
- 3-Methoxy-4-hydroxyphenylglycolaldehyde + water + NAD(1-) <=> vanillylmandelate + 2 proton + NADH(2-) in the mitochondrion. 3-Methoxy-4-hydroxyphenylglycolaldehyde:NAD+ oxidoreductase Tyrosine metabolism EC:1.2.1.5, encoded by HGNC:411.
- proton + NADH(2-) <=> 2 NADH-redox-potential + NAD(1-) in the mitochondrion. Virtual reaction/potential definition, no gene assigned.
- water + NAD(1-) + phenylacetaldehyde => 2 proton + NADH(2-) + phenylacetate in the mitochondrion. Phenylacetaldehyde:NAD+ oxidoreductase Phenylalanine metabolism / Styrene degradation EC:1.2.1.5 EC:1.2.1.39, encoded by HGNC:405 or HGNC:409 or HGNC:410 or HGNC:411.
- proton + NADPH(4-) <=> 2 NADPH-redox-potential + NADP(3-) in the mitochondrion. Virtual reaction/potential definition, no gene assigned.
- isocitrate(3-) + NADP(3-) => oxalatosuccinate(3-) + proton + NADPH(4-) in the mitochondrion. Isocitrate:NADP+ oxidoreductase (decarboxylating) Citrate cycle (TCA cycle) EC:1.1.1.42, encoded by HGNC:5383.
- water + NADP(3-) + phenylacetaldehyde => 2 proton + NADPH(4-) + phenylacetate in the mitochondrion. Aldehyde:NADP+ oxidoreductase Phenylalanine metabolism EC:1.2.1.5 (EC 1.2.1.19), encoded by HGNC:405 or HGNC:409 or HGNC:410 or HGNC:411.
- 3,4-dihydroxymandelaldehyde + water + NADP(3-) => 3,4-dihydroxymandelic acid + 2 proton + NADPH(4-) in the mitochondrion. 3,4-Dihydroxymandelaldehyde:NADP+ oxidoreductase Tyrosine metabolism EC:1.2.1.5, encoded by HGNC:411.
- (4-hydroxy-3-methoxyphenyl)acetaldehyde + water + NADP(3-) => 2 proton + homovanillic acid + NADPH(4-) in the mitochondrion. 3-Methoxy-4-hydroxyphenylacetaldehyde:NADP+ oxidoreductase Tyrosine metabolism EC:1.2.1.5, encoded by HGNC:411.
- 3-Methoxy-4-hydroxyphenylglycolaldehyde + water + NADP(3-) => vanillylmandelate + 2 proton + NADPH(4-) in the mitochondrion. 3-Methoxy-4-hydroxyphenylglycolaldehyde:NADP+ oxidoreductase Tyrosine metabolism EC:1.2.1.5, encoded by HGNC:411.
- isocitrate(3-) + NADP(3-) => oxalatosuccinate(3-) + proton + NADPH(4-) in the peroxisome. Isocitrate:NADP+ oxidoreductase (decarboxylating) Citrate cycle (TCA cycle) EC:1.1.1.42, encoded by HGNC:5382.
- proton + NADPH(4-) <=> 2 NADPH-redox-potential + NADP(3-) in the peroxisome. Virtual reaction/potential definition, no gene assigned.
- gamma-aminobutyric acid + ATP(4-) + L-histidine => Homocarnosine + AMP(2-) + proton + diphosphate(3-) in the cytosol. L-Histidine:4-aminobutanoate ligase (AMP-forming) Urea cycle and metabolism of amino groups EC:6.3.2.11, encoded by HGNC:29268.
- Homocarnosine + water => gamma-aminobutyric acid + L-histidine in the cytosol. alpha-Aminobutyryl histidine hydrolase Urea cycle and metabolism of amino groups EC:3.4.13.3 (EC 3.4.13.18, 3.4.13.20), no gene assigned.
- cholesterol + palmitoyl-CoA(4-) => cholesteryl palmitate + coenzyme A(4-) in the endoplasmic reticulum. EC:2.3.1.26, encoded by HGNC:11177 or HGNC:11178.
- cholesteryl palmitate + water => cholesterol + proton + palmitate in the endoplasmic reticulum. EC:3.1.1.13, encoded by HGNC:1848 or HGNC:6617.
- cholesterol + (E)-hexadec-2-enoyl-CoA(4-) => Cholesterol-ester-palmn + coenzyme A(4-) in the endoplasmic reticulum. EC:2.3.1.26, encoded by HGNC:11177 or HGNC:11178.
- Cholesterol-ester-palmn + water => cholesterol + proton + palmitoleate in the endoplasmic reticulum. EC:3.1.1.13, encoded by HGNC:1848 or HGNC:6617.
- cholesterol + stearoyl-CoA(4-) => cholesteryl stearate + coenzyme A(4-) in the endoplasmic reticulum. EC:2.3.1.26, encoded by HGNC:11177 or HGNC:11178.
- cholesteryl stearate + water => cholesterol + proton + stearate in the endoplasmic reticulum. EC:3.1.1.13, encoded by HGNC:1848 or HGNC:6617.
- cholesterol + oleoyl-CoA(4-) => cholesteryl oleate + coenzyme A(4-) in the endoplasmic reticulum. EC:2.3.1.26, encoded by HGNC:11177 or HGNC:11178.
- cholesteryl oleate + water => cholesterol + proton + oleate in the endoplasmic reticulum. EC:3.1.1.13, encoded by HGNC:1848 or HGNC:6617.
- cholesterol + linoleoyl-CoA => cholesteryl linoleate + coenzyme A(4-) in the endoplasmic reticulum. EC:2.3.1.26, encoded by HGNC:11177 or HGNC:11178.
- cholesteryl linoleate + water => cholesterol + proton + linoleate in the endoplasmic reticulum. EC:3.1.1.13, encoded by HGNC:1848 or HGNC:6617.
- cholesterol + gamma-linolenoyl-CoA(4-) => Cholesterol-ester-ala + coenzyme A(4-) in the endoplasmic reticulum. EC:2.3.1.26, encoded by HGNC:11177 or HGNC:11178.
- Cholesterol-ester-ala + water => cholesterol + proton + alpha-linolenate in the endoplasmic reticulum. EC:3.1.1.13, encoded by HGNC:1848 or HGNC:6617.
- cholesterol + gamma-linolenoyl-CoA(4-) => Cholesterol-ester-gla + coenzyme A(4-) in the endoplasmic reticulum. EC:2.3.1.26, encoded by HGNC:11177 or HGNC:11178.
- Cholesterol-ester-gla + water => cholesterol + proton + gamma-linolenate in the endoplasmic reticulum. EC:3.1.1.13, encoded by HGNC:1848 or HGNC:6617.
- arachidonoyl-CoA(4-) + cholesterol => Cholesterol-ester-arach + coenzyme A(4-) in the endoplasmic reticulum. EC:2.3.1.26, encoded by HGNC:11177 or HGNC:11178.
- Cholesterol-ester-arach + water => arachidonate + cholesterol + proton in the endoplasmic reticulum. EC:3.1.1.13, encoded by HGNC:1848 or HGNC:6617.